# Fatty acid metabolism - Burkholderia pseudomallei K96243
KEGG pathway bps01212
Organism: Burkholderia pseudomallei K96243 (Prokaryotes > Bacteria > Betaproteobacteria > Burkholderia)
Derived from the reference map by orthology, which does not show that the pathway is active here.
Class: Pathway map

[Fatty acid biosynthesis, elongation (module M00083, complete in this genome)]
Step 1: Acetyl-[acyl-carrier protein] + Malonyl-[acyl-carrier protein] => Acetoacetyl-[acp]. Acetyl-[acyl-carrier protein] + Malonyl-[acyl-carrier protein] <=> Acetoacetyl-[acp] + CO2 + Acyl-carrier protein (R04355, EC 2.3.1.179). Catalysed by 3-oxoacyl-[acyl-carrier-protein] synthase II: fabF (BPSL2438).
Step 2: Acetoacetyl-[acp] => (3R)-3-Hydroxybutanoyl-[acyl-carrier protein]. (3R)-3-Hydroxybutanoyl-[acyl-carrier protein] + NADP+ <=> Acetoacetyl-[acp] + NADPH + H+ (R04533, EC 1.1.1.100). Catalysed by 3-oxoacyl-[acyl-carrier protein] reductase: BPSL1019, BPSL1167, fabG (BPSL2440), BPSS0866, BPSS1256.
Step 3: (3R)-3-Hydroxybutanoyl-[acyl-carrier protein] => But-2-enoyl-[acyl-carrier protein]. (3R)-3-Hydroxybutanoyl-[acyl-carrier protein] <=> But-2-enoyl-[acyl-carrier protein] + H2O (R04428, EC 4.2.1.59). Catalysed by 3-hydroxyacyl-[acyl-carrier-protein] dehydratase: fabZ (BPSL2148).
Step 4: But-2-enoyl-[acyl-carrier protein] => Butyryl-[acp]. Butyryl-[acp] + NAD+ <=> But-2-enoyl-[acyl-carrier protein] + NADH + H+ (R04429, EC 1.3.1.9). Catalysed by enoyl-[acyl-carrier protein] reductase I: fabI (BPSL2204), BPSS0721; enoyl-[acyl-carrier protein] reductase / trans-2-enoyl-CoA reductase (NAD+): BPSL2019. Alternatively: Butyryl-[acp] + NADP+ <=> But-2-enoyl-[acyl-carrier protein] + NADPH + H+ (R04430, EC 1.3.1.10). Catalysed by enoyl-[acyl-carrier protein] reductase I: fabI, BPSS0721.
Step 5: Butyryl-[acp] + Malonyl-[acyl-carrier protein] => 3-Oxohexanoyl-[acp]. Butyryl-[acp] + Malonyl-[acyl-carrier protein] <=> 3-Oxohexanoyl-[acp] + CO2 + Acyl-carrier protein (R04952, EC 2.3.1.179). Catalysed by 3-oxoacyl-[acyl-carrier-protein] synthase II: fabF.
Step 6: 3-Oxohexanoyl-[acp] => (3R)-3-Hydroxyhexanoyl-[acyl-carrier protein]. (3R)-3-Hydroxyhexanoyl-[acyl-carrier protein] + NADP+ <=> 3-Oxohexanoyl-[acp] + NADPH + H+ (R04953, EC 1.1.1.100). Catalysed by 3-oxoacyl-[acyl-carrier protein] reductase: BPSL1019, BPSL1167, fabG, BPSS0866, BPSS1256.
Step 7: (3R)-3-Hydroxyhexanoyl-[acyl-carrier protein] => trans-Hex-2-enoyl-[acp]. (3R)-3-Hydroxyhexanoyl-[acyl-carrier protein] <=> trans-Hex-2-enoyl-[acp] + H2O (R04954, EC 4.2.1.59). Catalysed by 3-hydroxyacyl-[acyl-carrier-protein] dehydratase: fabZ.
Step 8: trans-Hex-2-enoyl-[acp] => Hexanoyl-[acp]. Hexanoyl-[acp] + NAD+ <=> trans-Hex-2-enoyl-[acp] + NADH + H+ (R04955, EC 1.3.1.9). Catalysed by enoyl-[acyl-carrier protein] reductase I: fabI, BPSS0721; enoyl-[acyl-carrier protein] reductase / trans-2-enoyl-CoA reductase (NAD+): BPSL2019. Alternatively: Hexanoyl-[acp] + NADP+ <=> trans-Hex-2-enoyl-[acp] + NADPH + H+ (R04956, EC 1.3.1.10). Catalysed by enoyl-[acyl-carrier protein] reductase I: fabI, BPSS0721.
Step 9: Hexanoyl-[acp] + Malonyl-[acyl-carrier protein] => 3-Oxooctanoyl-[acp]. Hexanoyl-[acp] + Malonyl-[acyl-carrier protein] <=> 3-Oxooctanoyl-[acp] + CO2 + Acyl-carrier protein (R04957, EC 2.3.1.179). Catalysed by 3-oxoacyl-[acyl-carrier-protein] synthase II: fabF.
Step 10: 3-Oxooctanoyl-[acp] => (3R)-3-Hydroxyoctanoyl-[acyl-carrier protein]. (3R)-3-Hydroxyoctanoyl-[acyl-carrier protein] + NADP+ <=> 3-Oxooctanoyl-[acp] + NADPH + H+ (R04536, EC 1.1.1.100). Catalysed by 3-oxoacyl-[acyl-carrier protein] reductase: BPSL1019, BPSL1167, fabG, BPSS0866, BPSS1256.
Step 11: (3R)-3-Hydroxyoctanoyl-[acyl-carrier protein] => trans-Oct-2-enoyl-[acp]. (3R)-3-Hydroxyoctanoyl-[acyl-carrier protein] <=> trans-Oct-2-enoyl-[acp] + H2O (R04537, EC 4.2.1.59). Catalysed by 3-hydroxyacyl-[acyl-carrier-protein] dehydratase: fabZ.
Step 12: trans-Oct-2-enoyl-[acp] => Octanoyl-[acp]. Octanoyl-[acp] + NAD+ <=> trans-Oct-2-enoyl-[acp] + NADH + H+ (R04958, EC 1.3.1.9). Catalysed by enoyl-[acyl-carrier protein] reductase I: fabI, BPSS0721; enoyl-[acyl-carrier protein] reductase / trans-2-enoyl-CoA reductase (NAD+): BPSL2019. Alternatively: Octanoyl-[acp] + NADP+ <=> trans-Oct-2-enoyl-[acp] + NADPH + H+ (R04959, EC 1.3.1.10). Catalysed by enoyl-[acyl-carrier protein] reductase I: fabI, BPSS0721.
Step 13: Octanoyl-[acp] + Malonyl-[acyl-carrier protein] => 3-Oxodecanoyl-[acp]. Octanoyl-[acp] + Malonyl-[acyl-carrier protein] <=> 3-Oxodecanoyl-[acp] + CO2 + Acyl-carrier protein (R04960, EC 2.3.1.179). Catalysed by 3-oxoacyl-[acyl-carrier-protein] synthase II: fabF.
Step 14: 3-Oxodecanoyl-[acp] => (3R)-3-Hydroxydecanoyl-[acyl-carrier protein]. (3R)-3-Hydroxydecanoyl-[acyl-carrier protein] + NADP+ <=> 3-Oxodecanoyl-[acp] + NADPH (R04534, EC 1.1.1.100). Catalysed by 3-oxoacyl-[acyl-carrier protein] reductase: BPSL1019, BPSL1167, fabG, BPSS0866, BPSS1256.
Step 15: (3R)-3-Hydroxydecanoyl-[acyl-carrier protein] => trans-Dec-2-enoyl-[acp]. (3R)-3-Hydroxydecanoyl-[acyl-carrier protein] <=> trans-Dec-2-enoyl-[acp] + H2O (R04535, EC 4.2.1.59). Catalysed by 3-hydroxyacyl-[acyl-carrier-protein] dehydratase: fabZ.
Step 16: trans-Dec-2-enoyl-[acp] => Decanoyl-[acp]. Decanoyl-[acp] + NAD+ <=> trans-Dec-2-enoyl-[acp] + NADH + H+ (R04961, EC 1.3.1.9). Catalysed by enoyl-[acyl-carrier protein] reductase I: fabI, BPSS0721; enoyl-[acyl-carrier protein] reductase / trans-2-enoyl-CoA reductase (NAD+): BPSL2019. Alternatively: Decanoyl-[acp] + NADP+ <=> trans-Dec-2-enoyl-[acp] + NADPH + H+ (R04962, EC 1.3.1.10). Catalysed by enoyl-[acyl-carrier protein] reductase I: fabI, BPSS0721.
Step 17: Decanoyl-[acp] + Malonyl-[acyl-carrier protein] => 3-Oxododecanoyl-[acp]. Decanoyl-[acp] + Malonyl-[acyl-carrier protein] <=> 3-Oxododecanoyl-[acp] + CO2 + Acyl-carrier protein (R04963, EC 2.3.1.179). Catalysed by 3-oxoacyl-[acyl-carrier-protein] synthase II: fabF.
Step 18: 3-Oxododecanoyl-[acp] => (3R)-3-Hydroxydodecanoyl-[acyl-carrier protein]. (3R)-3-Hydroxydodecanoyl-[acyl-carrier protein] + NADP+ <=> 3-Oxododecanoyl-[acp] + NADPH + H+ (R04964, EC 1.1.1.100). Catalysed by 3-oxoacyl-[acyl-carrier protein] reductase: BPSL1019, BPSL1167, fabG, BPSS0866, BPSS1256.
Step 19: (3R)-3-Hydroxydodecanoyl-[acyl-carrier protein] => trans-Dodec-2-enoyl-[acp]. (3R)-3-Hydroxydodecanoyl-[acyl-carrier protein] <=> trans-Dodec-2-enoyl-[acp] + H2O (R04965, EC 4.2.1.59). Catalysed by 3-hydroxyacyl-[acyl-carrier-protein] dehydratase: fabZ.
Step 20: trans-Dodec-2-enoyl-[acp] => Dodecanoyl-[acyl-carrier protein]. Dodecanoyl-[acyl-carrier protein] + NAD+ <=> trans-Dodec-2-enoyl-[acp] + NADH + H+ (R04724, EC 1.3.1.9). Catalysed by enoyl-[acyl-carrier protein] reductase I: fabI, BPSS0721; enoyl-[acyl-carrier protein] reductase / trans-2-enoyl-CoA reductase (NAD+): BPSL2019. Alternatively: Dodecanoyl-[acyl-carrier protein] + NADP+ <=> trans-Dodec-2-enoyl-[acp] + NADPH + H+ (R04725, EC 1.3.1.10). Catalysed by enoyl-[acyl-carrier protein] reductase I: fabI, BPSS0721.
Step 21: Dodecanoyl-[acyl-carrier protein] + Malonyl-[acyl-carrier protein] => 3-Oxotetradecanoyl-[acp]. Dodecanoyl-[acyl-carrier protein] + Malonyl-[acyl-carrier protein] <=> 3-Oxotetradecanoyl-[acp] + CO2 + Acyl-carrier protein (R04726, EC 2.3.1.179). Catalysed by 3-oxoacyl-[acyl-carrier-protein] synthase II: fabF.
Step 22: 3-Oxotetradecanoyl-[acp] => (3R)-3-Hydroxytetradecanoyl-[acyl-carrier protein]. (3R)-3-Hydroxytetradecanoyl-[acyl-carrier protein] + NADP+ <=> 3-Oxotetradecanoyl-[acp] + NADPH + H+ (R04566, EC 1.1.1.100). Catalysed by 3-oxoacyl-[acyl-carrier protein] reductase: BPSL1019, BPSL1167, fabG, BPSS0866, BPSS1256.
Step 23: (3R)-3-Hydroxytetradecanoyl-[acyl-carrier protein] => trans-Tetradec-2-enoyl-[acp]. (3R)-3-Hydroxytetradecanoyl-[acyl-carrier protein] <=> trans-Tetradec-2-enoyl-[acp] + H2O (R04568, EC 4.2.1.59). Catalysed by 3-hydroxyacyl-[acyl-carrier-protein] dehydratase: fabZ.
Step 24: trans-Tetradec-2-enoyl-[acp] => Tetradecanoyl-[acp]. Tetradecanoyl-[acp] + NAD+ <=> trans-Tetradec-2-enoyl-[acp] + NADH + H+ (R04966, EC 1.3.1.9). Catalysed by enoyl-[acyl-carrier protein] reductase I: fabI, BPSS0721; enoyl-[acyl-carrier protein] reductase / trans-2-enoyl-CoA reductase (NAD+): BPSL2019. Alternatively: Tetradecanoyl-[acp] + NADP+ <=> trans-Tetradec-2-enoyl-[acp] + NADPH + H+ (R04967, EC 1.3.1.10). Catalysed by enoyl-[acyl-carrier protein] reductase I: fabI, BPSS0721.
Step 25: Tetradecanoyl-[acp] + Malonyl-[acyl-carrier protein] => 3-Oxohexadecanoyl-[acp]. Tetradecanoyl-[acp] + Malonyl-[acyl-carrier protein] <=> 3-Oxohexadecanoyl-[acp] + CO2 + Acyl-carrier protein (R04968, EC 2.3.1.179). Catalysed by 3-oxoacyl-[acyl-carrier-protein] synthase II: fabF.
Step 26: 3-Oxohexadecanoyl-[acp] => (3R)-3-Hydroxypalmitoyl-[acyl-carrier protein]. (3R)-3-Hydroxypalmitoyl-[acyl-carrier protein] + NADP+ <=> 3-Oxohexadecanoyl-[acp] + NADPH + H+ (R04543, EC 1.1.1.100). Catalysed by 3-oxoacyl-[acyl-carrier protein] reductase: BPSL1019, BPSL1167, fabG, BPSS0866, BPSS1256.
Step 27: (3R)-3-Hydroxypalmitoyl-[acyl-carrier protein] => trans-Hexadec-2-enoyl-[acp]. (3R)-3-Hydroxypalmitoyl-[acyl-carrier protein] <=> trans-Hexadec-2-enoyl-[acp] + H2O (R04544, EC 4.2.1.59). Catalysed by 3-hydroxyacyl-[acyl-carrier-protein] dehydratase: fabZ.
Step 28: trans-Hexadec-2-enoyl-[acp] => Hexadecanoyl-[acp]. Hexadecanoyl-[acp] + NAD+ <=> trans-Hexadec-2-enoyl-[acp] + NADH + H+ (R04969, EC 1.3.1.9). Catalysed by enoyl-[acyl-carrier protein] reductase I: fabI, BPSS0721; enoyl-[acyl-carrier protein] reductase / trans-2-enoyl-CoA reductase (NAD+): BPSL2019. Alternatively: Hexadecanoyl-[acp] + NADP+ <=> trans-Hexadec-2-enoyl-[acp] + NADPH + H+ (R04970, EC 1.3.1.10). Catalysed by enoyl-[acyl-carrier protein] reductase I: fabI, BPSS0721.

[beta-Oxidation (module M00087, complete in this genome)]
Step 1: Palmitoyl-CoA => trans-Hexadec-2-enoyl-CoA. Palmitoyl-CoA + FAD <=> trans-Hexadec-2-enoyl-CoA + FADH2 (R01279, EC 1.3.8.7, 1.3.8.8). Catalysed by acyl-CoA dehydrogenase: BPSL0483, BPSL0614, BPSL1234, BPSS1857, BPSS2029; long-chain-acyl-CoA dehydrogenase: BPSL0061.
Step 2: trans-Hexadec-2-enoyl-CoA <=> (S)-3-Hydroxyhexadecanoyl-CoA. (S)-3-Hydroxyhexadecanoyl-CoA <=> trans-Hexadec-2-enoyl-CoA + H2O (R04738, EC 4.2.1.17). Catalysed by enoyl-CoA hydratase: paaF (BPSL3040); 3-hydroxyacyl-CoA dehydrogenase / enoyl-CoA hydratase / 3-hydroxybutyryl-CoA epimerase: BPSL0063.
Step 3: (S)-3-Hydroxyhexadecanoyl-CoA <=> 3-Oxopalmitoyl-CoA. (S)-3-Hydroxyhexadecanoyl-CoA + NAD+ <=> 3-Oxopalmitoyl-CoA + NADH + H+ (R04737, EC 1.1.1.35). Catalysed by 3-hydroxyacyl-CoA dehydrogenase / enoyl-CoA hydratase / 3-hydroxybutyryl-CoA epimerase: BPSL0063; 3-hydroxyacyl-CoA dehydrogenase: BPSL0419, BPSL0649, BPSL1424.
Step 4: 3-Oxopalmitoyl-CoA <=> Tetradecanoyl-CoA + Acetyl-CoA. Tetradecanoyl-CoA + Acetyl-CoA <=> CoA + 3-Oxopalmitoyl-CoA (R03991, EC 2.3.1.16). Catalysed by acetyl-CoA acyltransferase: BPSL1426, BPSL0650.
Step 5: Tetradecanoyl-CoA => trans-Tetradec-2-enoyl-CoA. Tetradecanoyl-CoA + FAD <=> trans-Tetradec-2-enoyl-CoA + FADH2 (R03990, EC 1.3.8.7, 1.3.8.8). Catalysed by acyl-CoA dehydrogenase: BPSL0483, BPSL0614, BPSL1234, BPSS1857, BPSS2029; long-chain-acyl-CoA dehydrogenase: BPSL0061.
Step 6: trans-Tetradec-2-enoyl-CoA <=> (S)-3-Hydroxytetradecanoyl-CoA. (S)-3-Hydroxytetradecanoyl-CoA <=> trans-Tetradec-2-enoyl-CoA + H2O (R04740, EC 4.2.1.17). Catalysed by enoyl-CoA hydratase: paaF; 3-hydroxyacyl-CoA dehydrogenase / enoyl-CoA hydratase / 3-hydroxybutyryl-CoA epimerase: BPSL0063.
Step 7: (S)-3-Hydroxytetradecanoyl-CoA <=> 3-Oxotetradecanoyl-CoA. (S)-3-Hydroxytetradecanoyl-CoA + NAD+ <=> 3-Oxotetradecanoyl-CoA + NADH (R04739, EC 1.1.1.35). Catalysed by 3-hydroxyacyl-CoA dehydrogenase / enoyl-CoA hydratase / 3-hydroxybutyryl-CoA epimerase: BPSL0063; 3-hydroxyacyl-CoA dehydrogenase: BPSL0419, BPSL0649, BPSL1424.
Step 8: 3-Oxotetradecanoyl-CoA <=> Lauroyl-CoA + Acetyl-CoA. Lauroyl-CoA + Acetyl-CoA <=> CoA + 3-Oxotetradecanoyl-CoA (R03858, EC 2.3.1.16). Catalysed by acetyl-CoA acyltransferase: BPSL1426, BPSL0650.
Step 9: Lauroyl-CoA => 2-trans-Dodecenoyl-CoA. Lauroyl-CoA + FAD <=> 2-trans-Dodecenoyl-CoA + FADH2 (R03857, EC 1.3.8.7, 1.3.8.8). Catalysed by acyl-CoA dehydrogenase: BPSL0483, BPSL0614, BPSL1234, BPSS1857, BPSS2029; long-chain-acyl-CoA dehydrogenase: BPSL0061.
Step 10: 2-trans-Dodecenoyl-CoA <=> (S)-3-Hydroxydodecanoyl-CoA. (S)-3-Hydroxydodecanoyl-CoA <=> 2-trans-Dodecenoyl-CoA + H2O (R04170, EC 4.2.1.17). Catalysed by enoyl-CoA hydratase: paaF; 3-hydroxyacyl-CoA dehydrogenase / enoyl-CoA hydratase / 3-hydroxybutyryl-CoA epimerase: BPSL0063.
Step 11: (S)-3-Hydroxydodecanoyl-CoA <=> 3-Oxododecanoyl-CoA. (S)-3-Hydroxydodecanoyl-CoA + NAD+ <=> 3-Oxododecanoyl-CoA + NADH + H+ (R04741, EC 1.1.1.35). Catalysed by 3-hydroxyacyl-CoA dehydrogenase / enoyl-CoA hydratase / 3-hydroxybutyryl-CoA epimerase: BPSL0063; 3-hydroxyacyl-CoA dehydrogenase: BPSL0419, BPSL0649, BPSL1424.
Step 12: 3-Oxododecanoyl-CoA <=> Decanoyl-CoA + Acetyl-CoA. Decanoyl-CoA + Acetyl-CoA <=> CoA + 3-Oxododecanoyl-CoA (R04742, EC 2.3.1.16). Catalysed by acetyl-CoA acyltransferase: BPSL1426, BPSL0650.
Step 13: Decanoyl-CoA => trans-Dec-2-enoyl-CoA. Decanoyl-CoA + FAD <=> trans-Dec-2-enoyl-CoA + FADH2 (R04754, EC 1.3.8.7, 1.3.8.8). Catalysed by acyl-CoA dehydrogenase: BPSL0483, BPSL0614, BPSL1234, BPSS1857, BPSS2029; long-chain-acyl-CoA dehydrogenase: BPSL0061.
Step 14: trans-Dec-2-enoyl-CoA <=> (S)-Hydroxydecanoyl-CoA. (S)-Hydroxydecanoyl-CoA <=> trans-Dec-2-enoyl-CoA + H2O (R04744, EC 4.2.1.17). Catalysed by enoyl-CoA hydratase: paaF; 3-hydroxyacyl-CoA dehydrogenase / enoyl-CoA hydratase / 3-hydroxybutyryl-CoA epimerase: BPSL0063.
Step 15: (S)-Hydroxydecanoyl-CoA <=> 3-Oxodecanoyl-CoA. (S)-Hydroxydecanoyl-CoA + NAD+ <=> 3-Oxodecanoyl-CoA + NADH + H+ (R04743, EC 1.1.1.35). Catalysed by 3-hydroxyacyl-CoA dehydrogenase: BPSL0419, BPSL0649, BPSL1424.
Step 16: 3-Oxodecanoyl-CoA <=> Octanoyl-CoA + Acetyl-CoA. Octanoyl-CoA + Acetyl-CoA <=> CoA + 3-Oxodecanoyl-CoA (R03778, EC 2.3.1.16). Catalysed by acetyl-CoA acyltransferase: BPSL1426, BPSL0650.
Step 17: Octanoyl-CoA => trans-Oct-2-enoyl-CoA. Octanoyl-CoA + FAD <=> trans-Oct-2-enoyl-CoA + FADH2 (R03777, EC 1.3.8.7, 1.3.8.8). Catalysed by acyl-CoA dehydrogenase: BPSL0483, BPSL0614, BPSL1234, BPSS1857, BPSS2029; long-chain-acyl-CoA dehydrogenase: BPSL0061.
Step 18: trans-Oct-2-enoyl-CoA <=> (S)-3-Hydroxyoctanoyl-CoA. (S)-3-Hydroxyoctanoyl-CoA <=> trans-Oct-2-enoyl-CoA + H2O (R04746, EC 4.2.1.17). Catalysed by enoyl-CoA hydratase: paaF; 3-hydroxyacyl-CoA dehydrogenase / enoyl-CoA hydratase / 3-hydroxybutyryl-CoA epimerase: BPSL0063.
Step 19: (S)-3-Hydroxyoctanoyl-CoA <=> 3-Oxooctanoyl-CoA. (S)-3-Hydroxyoctanoyl-CoA + NAD+ <=> 3-Oxooctanoyl-CoA + NADH + H+ (R04745, EC 1.1.1.35). Catalysed by 3-hydroxyacyl-CoA dehydrogenase / enoyl-CoA hydratase / 3-hydroxybutyryl-CoA epimerase: BPSL0063; 3-hydroxyacyl-CoA dehydrogenase: BPSL0419, BPSL0649, BPSL1424.
Step 20: 3-Oxooctanoyl-CoA <=> Hexanoyl-CoA + Acetyl-CoA. Hexanoyl-CoA + Acetyl-CoA <=> CoA + 3-Oxooctanoyl-CoA (R04747, EC 2.3.1.16). Catalysed by acetyl-CoA acyltransferase: BPSL1426, BPSL0650.
Step 21: Hexanoyl-CoA => trans-Hex-2-enoyl-CoA. Hexanoyl-CoA + FAD <=> trans-Hex-2-enoyl-CoA + FADH2 (R04751, EC 1.3.8.7, 1.3.8.8). Catalysed by acyl-CoA dehydrogenase: BPSL0483, BPSL0614, BPSL1234, BPSS1857, BPSS2029; long-chain-acyl-CoA dehydrogenase: BPSL0061.
Step 22: trans-Hex-2-enoyl-CoA <=> (S)-Hydroxyhexanoyl-CoA. (S)-Hydroxyhexanoyl-CoA <=> trans-Hex-2-enoyl-CoA + H2O (R04749, EC 4.2.1.17). Catalysed by enoyl-CoA hydratase: paaF; 3-hydroxyacyl-CoA dehydrogenase / enoyl-CoA hydratase / 3-hydroxybutyryl-CoA epimerase: BPSL0063.
Step 23: (S)-Hydroxyhexanoyl-CoA <=> 3-Oxohexanoyl-CoA. (S)-Hydroxyhexanoyl-CoA + NAD+ <=> 3-Oxohexanoyl-CoA + NADH + H+ (R04748, EC 1.1.1.35). Catalysed by 3-hydroxyacyl-CoA dehydrogenase / enoyl-CoA hydratase / 3-hydroxybutyryl-CoA epimerase: BPSL0063; 3-hydroxyacyl-CoA dehydrogenase: BPSL0419, BPSL0649, BPSL1424.
Step 24: 3-Oxohexanoyl-CoA <=> Butanoyl-CoA + Acetyl-CoA. Acetyl-CoA + Butanoyl-CoA <=> CoA + 3-Oxohexanoyl-CoA (R01177, EC 2.3.1.16, 2.3.1.9). Catalysed by acetyl-CoA C-acetyltransferase: BPSL0062, BPSL0371, BPSL1426, phbA (BPSL1535), BPSL1540; acetyl-CoA acyltransferase: BPSL1426, BPSL0650.
Step 25: Butanoyl-CoA <=> Crotonoyl-CoA. Butanoyl-CoA + FAD <=> FADH2 + Crotonoyl-CoA (R01175, EC 1.3.8.7). Catalysed by acyl-CoA dehydrogenase: BPSL0483, BPSL0614, BPSL1234, BPSS1857, BPSS2029.
Step 26: Crotonoyl-CoA <=> (S)-3-Hydroxybutanoyl-CoA. (S)-3-Hydroxybutanoyl-CoA <=> Crotonoyl-CoA + H2O (R03026, EC 4.2.1.17). Catalysed by enoyl-CoA hydratase: paaF; 3-hydroxyacyl-CoA dehydrogenase / enoyl-CoA hydratase / 3-hydroxybutyryl-CoA epimerase: BPSL0063.
Step 27: (S)-3-Hydroxybutanoyl-CoA <=> Acetoacetyl-CoA. (S)-3-Hydroxybutanoyl-CoA + NAD+ <=> Acetoacetyl-CoA + NADH + H+ (R01975, EC 1.1.1.35). Catalysed by 3-hydroxyacyl-CoA dehydrogenase / enoyl-CoA hydratase / 3-hydroxybutyryl-CoA epimerase: BPSL0063; 3-hydroxyacyl-CoA dehydrogenase: BPSL0419, BPSL0649, BPSL1424.
Step 28: Acetoacetyl-CoA <=> Acetyl-CoA. 2 Acetyl-CoA <=> CoA + Acetoacetyl-CoA (R00238, EC 2.3.1.16, 2.3.1.9). Catalysed by acetyl-CoA C-acetyltransferase: BPSL0062, BPSL0371, BPSL1426, phbA, BPSL1540; acetyl-CoA acyltransferase: BPSL1426, BPSL0650.

[Fatty acid biosynthesis, initiation (module M00082, complete in this genome)]
Step 1: Acetyl-CoA => Malonyl-CoA. ATP + Acetyl-CoA + HCO3- <=> ADP + Orthophosphate + Malonyl-CoA (R00742, EC 6.4.1.2). Catalysed by acetyl-CoA carboxylase, biotin carboxylase subunit: accC (BPSL2984), accC (BPSS0196); acetyl-CoA carboxylase carboxyl transferase subunit alpha: accA (BPSL2241); acetyl-CoA carboxylase carboxyl transferase subunit beta: accD (BPSS1696); acetyl-CoA carboxylase biotin carboxyl carrier protein: accB (BPSL2983).
Step 2: Malonyl-CoA => Malonyl-[acyl-carrier protein]. Malonyl-CoA + Acyl-carrier protein <=> CoA + Malonyl-[acyl-carrier protein] (R01626, EC 2.3.1.39). Catalysed by [acyl-carrier-protein] S-malonyltransferase: BPSL1335, fabD (BPSL2441), BPSS0300.
Step 3: From the substrate of step 1: Acetyl-CoA => Acetyl-[acyl-carrier protein]. Reaction R01624. No gene is listed for this step.
Step 4: Acetyl-[acyl-carrier protein] + Malonyl-[acyl-carrier protein] => Acetoacetyl-[acp]. Reaction R04355 (fabF), as in step 1 of module M00083.
* Alternative to steps 3-4: Acetyl-CoA + Malonyl-[acyl-carrier protein] => Acetoacetyl-[acp]. Acetyl-CoA + Malonyl-[acyl-carrier protein] <=> Acetoacetyl-[acp] + CoA + CO2 (R10707, EC 2.3.1.180). Catalysed by 3-oxoacyl-[acyl-carrier-protein] synthase III: fabH (BPSL2442), BPSL3324, BPSL3326, fabH (BPSS0484).

[Further reactions]
* Hexadecanoic acid => Palmitoyl-CoA. ATP + Hexadecanoic acid + CoA <=> AMP + Palmitoyl-CoA + Diphosphate (R01280, EC 6.2.1.3). Catalysed by long-chain-fatty-acid---CoA ligase: BPSL1734, BPSL1883, fadD (BPSL3037).
* Hexadecanoyl-[acp] => 3-Oxostearoyl-[acp]. Hexadecanoyl-[acp] + Malonyl-[acyl-carrier protein] <=> 3-Oxostearoyl-[acp] + Acyl-carrier protein + CO2 (R07762, EC 2.3.1.179). Catalysed by 3-oxoacyl-[acyl-carrier-protein] synthase II: fabF.
* 3-Oxostearoyl-[acp] => (3R)-3-Hydroxyoctadecanoyl-[acyl-carrier protein]. 3-Oxostearoyl-[acp] + NADPH + H+ <=> (3R)-3-Hydroxyoctadecanoyl-[acyl-carrier protein] + NADP+ (R07763, EC 1.1.1.100). Catalysed by 3-oxoacyl-[acyl-carrier protein] reductase: BPSL1019, BPSL1167, fabG, BPSS0866, BPSS1256.
* (3R)-3-Hydroxyoctadecanoyl-[acyl-carrier protein] => (2E)-Octadecenoyl-[acp]. (3R)-3-Hydroxyoctadecanoyl-[acyl-carrier protein] <=> (2E)-Octadecenoyl-[acp] + H2O (R07764, EC 2.3.1.-, 4.2.1.-). Catalysed by 3-hydroxyacyl-[acyl-carrier-protein] dehydratase: fabZ.
* (2E)-Octadecenoyl-[acp] => Octadecanoyl-[acyl-carrier protein]. (2E)-Octadecenoyl-[acp] + NADH + H+ <=> Octadecanoyl-[acyl-carrier protein] + NAD+ (R07765, EC 1.3.1.9). Catalysed by enoyl-[acyl-carrier protein] reductase I: fabI, BPSS0721.
* Links Stearoyl-CoA and Oleoyl-CoA. Stearoyl-CoA + 2 Ferrocytochrome b5 + Oxygen + 2 H+ <=> Oleoyl-CoA + 2 Ferricytochrome b5 + 2 H2O (R02222, EC 1.14.19.1). Catalysed by stearoyl-CoA desaturase (Delta-9 desaturase): BPSL0911, BPSS2037, BPSS2040.

[Modules complete in this genome]
* beta-Oxidation, acyl-CoA synthesis (M00086)
* Fatty acid biosynthesis, initiation (M00082)
* Fatty acid biosynthesis, elongation (M00083)
* beta-Oxidation (M00087)

[Related pathways]
* Citrate cycle (TCA cycle)
